426430.24 (emmamglass/PATHGENN): Cyanoamino acid metabolism
Organism: Staphylococcus aureus subsp. aureus str. Newman
3 reactions and 2 genes.
The model file names no subsystems; reactions are grouped by the subsystem or pathway that their identifiers have in BiGG, VMH, KEGG or MetaCyc, so a group may be only a fragment of its pathway.
Identifiers like mfol:DXT68_14260 are KEGG genes, often of other species, which seem to stand in for this genome's matching genes.

1. (R)-Prunasin beta-D-glucohydrolase, EC 3.2.1.118
   H2O + (R)-Prunasin <=> Mandelonitrile + ALPHA-D-GLUCOSE  (cytosol)
   Genes: mfol:DXT68_14260

2. amygdalin beta-glucosidase, EC 3.2.1.117
   (R)-Prunasin + ALPHA-D-GLUCOSE <=> (R)-Amygdalin + H2O  (cytosol)
   Genes: mfol:DXT68_14260

3. (5-Glutamyl)-peptide:amino-acid 5-glutamyltransferase, EC 2.3.2.2
   L-3-Cyanoalanine + L-Glutamate <=> gamma-Glutamyl-beta-cyanoalanine + H2O  (cytosol)
   Genes: sae:NWMN_0147